Alanine, aspartate and glutamate metabolism in Latilactobacillus curvatus
Subsystem of Lactobacillus curvatus strain RI-406 (Tjmoutinho/Lactobacillus), a genome-scale metabolic model of Latilactobacillus curvatus. It holds 4 reactions and 5 genes.
The model file names no subsystems; reactions are grouped by the subsystem or pathway that their identifiers have in BiGG, VMH, KEGG or MetaCyc, so a group may be only a fragment of its pathway.

1. N-Acetyl-L-aspartate amidohydrolase, EC 3.5.1.15
   H2O + N-Acetyl-L-aspartate <=> Acetate + L-Aspartate  (cytosol)
   Genes: 28038__SBML_DOT SBML_DOT__peg_._923

2. L-Glutamate:ammonia ligase (ADP-forming), EC 6.3.1.2
   ATP + NH3 + L-Glutamate => ADP + Phosphate + L-Glutamine + H+  (cytosol)
   Genes: 28038__SBML_DOT SBML_DOT__peg_._399

3. Carbon-dioxide:ammonia ligase (ADP-forming,carbamate-phosphorylating), EC 6.3.4.16, 6.3.4.16-
   H2O + 2 ATP + CO2 + NH3 <=> 2 ADP + Phosphate + 3 H+ + Carbamoylphosphate  (cytosol)
   Genes: 28038__SBML_DOT SBML_DOT__peg_._1911

4. L-Asparagine amidohydrolase, EC 3.5.1.1, 3.5.1.38
   H2O + L-Asparagine => NH3 + L-Aspartate  (cytosol)
   Genes: 28038__SBML_DOT SBML_DOT__peg_._472